P3_H11 (Mvgnu/glyclact): Purine metabolism
Organism: an organism or community that the file does not name
4 reactions and 3 genes.
The model file names no subsystems; reactions are grouped by the subsystem or pathway that their identifiers have in BiGG, VMH, KEGG or MetaCyc, so a group may be only a fragment of its pathway.

1. Deoxyadenosine kinase, EC 2.7.1.145, 2.7.1.74, 2.7.1.76
   ATP + Deoxyadenosine → ADP + DAMP + H+  (cytosol)
   Genes: FBBCLEJG_00523 or FBBCLEJG_00648

2. Deoxyguanosine kinase, EC 2.7.1.113, 2.7.1.145, 2.7.1.74
   ATP + Deoxyguanosine → ADP + DGMP + H+  (cytosol)
   Genes: FBBCLEJG_00523 or FBBCLEJG_00648

3. GDPDPKE
   ATP + GTP + 6 H+ → AMP + PppGpp  (cytosol)
   Genes: FBBCLEJG_01581

4. GDTPR
   H2O + PppGpp → 8 H+ + Phosphate + Guanosine 3',5'-bis(diphosphate)  (cytosol)
   Genes: FBBCLEJG_01581

Genes: FBBCLEJG_00523, FBBCLEJG_00648, FBBCLEJG_01581